One subsystem of 1950381.0 (lanl/friendlyNets), a genome-scale metabolic model of Bacteroidales bacterium UBA1180: 5 reactions and 10 genes.
The model file names no subsystems; reactions are grouped by the subsystem or pathway that their identifiers have in BiGG, VMH, KEGG or MetaCyc, so a group may be only a fragment of its pathway.

1. myo-Inositol:NAD+ 2-oxidoreductase, EC 1.1.1.18
   L-Inositol + NAD <=> 2-Inosose + NADH + H+  (cytosol)
   Genes: MDA3822951.1 or MDA3823796.1 or MDA3824064.1 or MDA3822290.1 or MDA3823928.1 or MDA3822206.1

2. dTTP:alpha-D-glucose-1-phosphate thymidylyltransferase, EC 2.7.7.24
   Glucose-1-phosphate + TTP => PPi + dTDPglucose  (cytosol)
   Genes: MDA3821762.1

3. dTDPglucose 4,6-hydro-lyase, EC 4.2.1.46
   dTDPglucose => H2O + dTDP-4-oxo-6-deoxy-D-glucose  (cytosol)
   Genes: MDA3821669.1 or MDA3821082.1

4. dTDP-4-dehydro-6-deoxy-D-glucose 3,5-epimerase, EC 5.1.3.13
   dTDP-4-oxo-6-deoxy-D-glucose <=> dTDP-4-oxo-L-rhamnose  (cytosol)
   Genes: MDA3821761.1

5. dTDP-6-deoxy-L-mannose:NADP+ 4-oxidoreductase, EC 1.1.1.133
   NADPH + H+ + dTDP-4-oxo-L-rhamnose => NADP + dTDP-rhamnose  (cytosol)

Subsystem: Streptomycin biosynthesis